Cardiolipin Biosynthesis CL(i-12:0/i-12:0/i-16:0/19:0) (SMP0376437)

Organism: Homo sapiens
Category: Metabolite Pathway / Metabolic

Reactions among these elements:
1. Dihydroxyacetone phosphate + NADH => Glycerol 3-phosphate + NAD; catalysed by Glycerol-3-phosphate dehydrogenase [NAD(+)], cytoplasmic (GPD1)
2. Isododecanoyl-CoA + Glycerol 3-phosphate => Coenzyme A + LysoPA(i-12:0/0:0); catalysed by Glycerol-3-phosphate acyltransferase (GPAM)
3. LysoPA(i-12:0/0:0) + Isododecanoyl-CoA => PA(i-12:0/i-12:0) + Coenzyme A; catalysed by 1-Acyl-sn-glycerol-3-phosphate acyltransferase epsilon (AGPAT5)
4. Cytidine triphosphate + PA(i-12:0/i-12:0) => Pyrophosphate + CDP-DG(i-12:0/i-12:0); catalysed by Phosphatidate cytidylyltransferase 2 (CDS2)
5. CDP-DG(i-12:0/i-12:0) + Glycerol 3-phosphate => PGP(i-12:0/i-12:0) + Cytidine monophosphate; catalysed by CDP-diacylglycerol--glycerol-3-phosphate 3-phosphatidyltransferase, mitochondrial (PGS1)

Proteins:
Glycerol-3-phosphate dehydrogenase [NAD(+)], cytoplasmic (GPD1, P21695); 1-Acyl-sn-glycerol-3-phosphate acyltransferase epsilon (AGPAT5, Q9NUQ2); Phosphatidate cytidylyltransferase 2 (CDS2, O95674); CDP-diacylglycerol--glycerol-3-phosphate 3-phosphatidyltransferase, mitochondrial (PGS1, Q32NB8); Phosphatidylglycerophosphatase and protein-tyrosine phosphatase 1 (PTPMT1, Q8WUK0); Cardiolipin synthase (CRLS1, Q9UJA2); Glycerol-3-phosphate acyltransferase

Genes in the diagram:
GPAM

Metabolites:
CDP-DG(i-12:0/i-12:0); Coenzyme A; Cytidine monophosphate; Cytidine triphosphate; Dihydroxyacetone phosphate; Glycerol 3-phosphate; Hydrogen Ion; Isododecanoyl-CoA; LysoPA(i-12:0/0:0); NAD; NADH; PA(i-12:0/i-12:0); PG(16:0/16:0); PGP(i-12:0/i-12:0); Phosphate; Pyrophosphate; Water

Description:
Cardiolipin (CL) is an important component of the inner mitochondrial membrane where it constitutes about 20% of the total lipid composition. It is essential for the optimal function of numerous enzymes that are involved in mitochondrial energy metabolism (Wikipedia). Cardiolipin biosynthesis occurs mainly in the mitochondria, but there also exists an alternative synthesis route for CDP-diacylglycerol that takes place in the endoplasmic reticulum. This second route may supplement this pathway. All membrane-localized enzymes are coloured dark green in the image. First, dihydroxyacetone phosphate (or glycerone phosphate) from glycolysis is used by the cytosolic enzyme glycerol-3-phosphate dehydrogenase [NAD(+)] to synthesize sn-glycerol 3-phosphate. Second, the mitochondrial outer membrane enzyme glycerol-3-phosphate acyltransferase esterifies an acyl-group to the sn-1 position of sn-glycerol 3-phosphate to form 1-acyl-sn-glycerol 3-phosphate (lysophosphatidic acid or LPA). Third, the enzyme 1-acyl-sn-glycerol-3-phosphate acyltransferase converts LPA into phosphatidic acid (PA or 1,2-diacyl-sn-glycerol 3-phosphate) by esterifying an acyl-group to the sn-2 position of the glycerol backbone. PA is then transferred to the inner mitochondrial membrane to continue cardiolipin synthesis. Fourth, magnesium-dependent phosphatidate cytidylyltransferase catalyzes the conversion of PA into CDP-diacylglycerol. Fifth, CDP-diacylglycerol--glycerol-3-phosphate 3-phosphatidyltransferase synthesizes phosphatidylglycerophosphate (PGP). Sixth, phosphatidylglycerophosphatase and protein-tyrosine phosphatase dephosphorylates PGP to form phosphatidylglycerol (PG). Last, cardiolipin synthase catalyzes the synthesis of cardiolipin by transferring a phosphatidyl group from a second CDP-diacylglycerol to PG. It requires a divalent metal cation cofactor.

References:
PMID 16678169, PMID 21173190, PMID 22409430, PMID 16460752, PMID 24549054, PMID 7772607, PMID 14702039, PMID 17974005